# Microbial metabolism in diverse environments - Aeromonas jandaei (part 1 of 2)
KEGG pathway ajd01120
Organism: Aeromonas jandaei (Prokaryotes > Bacteria > other Gammaproteobacteria > Aeromonas)
Projected from a reference pathway through KEGG orthologs, so not all of it need apply to this organism.
Only part of this genome's gene assignments is listed here.
Class: Pathway map

Pentose phosphate pathway, non-oxidative phase, fructose-6P => ribose-5P (module M00007, complete in this genome)
Step 1: D-Fructose 6-phosphate + D-Glyceraldehyde 3-phosphate <=> D-Erythrose 4-phosphate + D-Xylulose 5-phosphate (R01067, EC 2.2.1.1). Catalysed by transketolase: tkt (I6H43_05165).
Step 2: D-Erythrose 4-phosphate + D-Fructose 6-phosphate <=> Sedoheptulose 7-phosphate + D-Glyceraldehyde 3-phosphate. Sedoheptulose 7-phosphate + D-Glyceraldehyde 3-phosphate <=> D-Erythrose 4-phosphate + D-Fructose 6-phosphate (R08575, EC 2.2.1.2). Catalysed by transaldolase: tal (I6H43_05265).
Step 3: Sedoheptulose 7-phosphate + D-Glyceraldehyde 3-phosphate <=> D-Ribose 5-phosphate + D-Xylulose 5-phosphate (R01641, EC 2.2.1.1). Catalysed by transketolase: tkt.
Step 4: D-Xylulose 5-phosphate <=> D-Ribulose 5-phosphate. D-Ribulose 5-phosphate <=> D-Xylulose 5-phosphate (R01529, EC 5.1.3.1). Catalysed by ribulose-phosphate 3-epimerase: I6H43_16155.
Step 5: D-Ribulose 5-phosphate <=> D-Ribose 5-phosphate. D-Ribose 5-phosphate <=> D-Ribulose 5-phosphate (R01056, EC 5.3.1.6). Catalysed by ribose 5-phosphate isomerase A: rpiA (I6H43_18775).

Ascorbate degradation, ascorbate => D-xylulose-5P (module M00550, complete in this genome)
Step 1: Ascorbate <=> L-Ascorbate 6-phosphate. Protein N(pi)-phospho-L-histidine + Ascorbate <=> Protein histidine + L-Ascorbate 6-phosphate (R07671, EC 2.7.1.194). Catalysed by ascorbate PTS system EIIA or EIIAB component: I6H43_04405, I6H43_09085; ascorbate PTS system EIIB component: I6H43_04410, I6H43_09090; ascorbate PTS system EIIC component: I6H43_04410, I6H43_09095.
Step 2: L-Ascorbate 6-phosphate <=> 3-Dehydro-L-gulonate 6-phosphate. L-Ascorbate 6-phosphate + H2O <=> 3-Dehydro-L-gulonate 6-phosphate (R07677, EC 3.1.1.-). Catalysed by L-ascorbate 6-phosphate lactonase: ulaG (I6H43_04415).
Step 3: 3-Dehydro-L-gulonate 6-phosphate <=> L-Xylulose 5-phosphate. 3-Dehydro-L-gulonate 6-phosphate + H+ <=> L-Xylulose 5-phosphate + CO2 (R07125, EC 4.1.1.85). Catalysed by 3-dehydro-L-gulonate-6-phosphate decarboxylase: I6H43_04395.
Step 4: L-Xylulose 5-phosphate <=> L-Ribulose 5-phosphate. L-Ribulose 5-phosphate <=> L-Xylulose 5-phosphate (R03244, EC 5.1.3.22). Catalysed by L-ribulose-5-phosphate 3-epimerase: I6H43_04425.
Step 5: L-Ribulose 5-phosphate <=> D-Xylulose 5-phosphate (R05850, EC 5.1.3.4). Catalysed by L-ribulose-5-phosphate 4-epimerase: I6H43_04400.

Methylcitrate cycle (module M00982, complete in this genome)
Step 1: Oxaloacetate + Propanoyl-CoA <=> 2-Methylcitrate. 2-Methylcitrate + CoA <=> Propanoyl-CoA + Oxaloacetate + H2O (R00931, EC 2.3.3.5). Catalysed by 2-methylcitrate synthase: prpC (I6H43_00125).
Step 2: 2-Methylcitrate <=> 2-Methyl-trans-aconitate. Reaction R11263.
Step 3: 2-Methyl-trans-aconitate <=> (Z)-But-2-ene-1,2,3-tricarboxylate. Reaction R11264.
- Alternative to steps 2-3: 2-Methylcitrate <=> (Z)-But-2-ene-1,2,3-tricarboxylate. 2-Methylcitrate <=> (Z)-But-2-ene-1,2,3-tricarboxylate + H2O (R04424, EC 4.2.1.79). Catalysed by 2-methylcitrate dehydratase: I6H43_00130.
Step 4: (Z)-But-2-ene-1,2,3-tricarboxylate <=> (2S,3R)-3-Hydroxybutane-1,2,3-tricarboxylate. (2S,3R)-3-Hydroxybutane-1,2,3-tricarboxylate <=> (Z)-But-2-ene-1,2,3-tricarboxylate + H2O (R04425, EC 4.2.1.99). Catalysed by aconitate hydratase 2 / 2-methylisocitrate dehydratase: acnB (I6H43_12840).
Step 5: (2S,3R)-3-Hydroxybutane-1,2,3-tricarboxylate <=> Succinate. (2S,3R)-3-Hydroxybutane-1,2,3-tricarboxylate <=> Pyruvate + Succinate (R00409, EC 4.1.3.30). Catalysed by isocitrate/methylisocitrate lyase: aceA (I6H43_02955); methylisocitrate lyase: prpB (I6H43_00120).
Step 6: Succinate <=> Fumarate. Quinone + Succinate <=> Hydroquinone + Fumarate (R02164, EC 1.3.5.1). Catalysed by succinate dehydrogenase flavoprotein subunit: sdhA (I6H43_01335); succinate dehydrogenase iron-sulfur subunit: I6H43_01330; succinate dehydrogenase cytochrome b subunit: sdhC (I6H43_01345); succinate dehydrogenase membrane anchor subunit: sdhD (I6H43_01340); succinate dehydrogenase flavoprotein subunit: frdA (I6H43_16045); succinate dehydrogenase iron-sulfur subunit: I6H43_16040; succinate dehydrogenase subunit C: I6H43_16035; succinate dehydrogenase subunit D: frdD (I6H43_16030).
Step 7: Fumarate <=> (S)-Malate. (S)-Malate <=> Fumarate + H2O (R01082, EC 4.2.1.2). Catalysed by fumarate hydratase, class I: I6H43_20955.
Step 8: (S)-Malate <=> Oxaloacetate. (S)-Malate + NAD+ <=> Oxaloacetate + NADH + H+ (R00342, EC 1.1.1.37). Catalysed by malate dehydrogenase: mdh (I6H43_07665).

Assimilatory sulfate reduction, sulfate => H2S (module M00176, complete in this genome)
Step 1: Sulfate <=> Adenylyl sulfate. ATP + Sulfate <=> Diphosphate + Adenylyl sulfate (R00529, EC 2.7.7.4). Catalysed by sulfate adenylyltransferase subunit 1: cysN (I6H43_14210); sulfate adenylyltransferase subunit 2: cysD (I6H43_14205).
Step 2: Adenylyl sulfate <=> 3'-Phosphoadenylyl sulfate. ATP + Adenylyl sulfate <=> ADP + 3'-Phosphoadenylyl sulfate (R00509, EC 2.7.1.25). Catalysed by adenylylsulfate kinase: cysC (I6H43_14215).
Step 3: 3'-Phosphoadenylyl sulfate <=> Sulfite. Thioredoxin + 3'-Phosphoadenylyl sulfate <=> Thioredoxin disulfide + Sulfite + Adenosine 3',5'-bisphosphate (R02021, EC 1.8.4.8). Catalysed by phosphoadenosine phosphosulfate reductase: I6H43_15640.
Step 4: Sulfite <=> Hydrogen sulfide. Hydrogen sulfide + 3 NADP+ + 3 H2O <=> Sulfite + 3 NADPH + 3 H+ (R00858, EC 1.8.1.2). Catalysed by sulfite reductase (NADPH) flavoprotein alpha-component: I6H43_15650; sulfite reductase (NADPH) hemoprotein beta-component: cysI (I6H43_15645); anaerobic sulfite reductase subunit C: asrC (I6H43_01945); anaerobic sulfite reductase subunit A: asrA (I6H43_01935); anaerobic sulfite reductase subunit B: asrB (I6H43_01940).

Dissimilatory nitrate reduction, nitrate => ammonia (module M00530, complete in this genome)
Step 1: Nitrate => Nitrite. Nitrite + Acceptor + H2O <=> Nitrate + Reduced acceptor (R00798, EC 1.7.99.-). Catalysed by nitrate reductase (cytochrome): napA (I6H43_17935). Alternatively: 2 Ferrocytochrome + Nitrate <=> 2 Ferricytochrome + Nitrite + H2O (R03071, EC 1.9.6.1). Catalysed by nitrate reductase (cytochrome): napA.
Step 2: Nitrite <=> Ammonia. Ammonia + 3 NAD+ + 2 H2O <=> Nitrite + 3 NADH + 3 H+ (R00787, EC 1.7.1.15). Catalysed by nitrite reductase (NADH) large subunit: I6H43_11195; nitrite reductase (NADH) small subunit: nirD (I6H43_11190). Alternatively: Ammonia + 2 H2O + 6 Ferricytochrome c <=> Nitrite + 6 Ferrocytochrome c + 6 H+ (R05712, EC 1.7.2.2). Catalysed by nitrite reductase (cytochrome c-552): nrfA (I6H43_01215).

Phosphate acetyltransferase-acetate kinase pathway, acetyl-CoA => acetate (module M00579, complete in this genome)
Step 1: Acetyl-CoA <=> Acetyl phosphate. Acetyl-CoA + Orthophosphate <=> CoA + Acetyl phosphate (R00230, EC 2.3.1.8). Catalysed by phosphate acetyltransferase: pta (I6H43_06905).
Step 2: Acetyl phosphate <=> Acetate. ATP + Acetate <=> ADP + Acetyl phosphate (R00315, EC 2.7.2.1). Catalysed by acetate kinase: I6H43_06900, I6H43_14590.

Reductive pentose phosphate cycle (Calvin cycle) (module M00165, partly present)
Step 1: CO2 + D-Ribulose 1,5-bisphosphate <=> 3-Phospho-D-glycerate. Reaction R00024.
Step 2: 3-Phospho-D-glycerate <=> 3-Phospho-D-glyceroyl phosphate. ATP + 3-Phospho-D-glycerate <=> ADP + 3-Phospho-D-glyceroyl phosphate (R01512, EC 2.7.2.3). Catalysed by phosphoglycerate kinase: I6H43_14835.
Step 3: 3-Phospho-D-glyceroyl phosphate <=> D-Glyceraldehyde 3-phosphate. D-Glyceraldehyde 3-phosphate + Orthophosphate + NAD+ <=> 3-Phospho-D-glyceroyl phosphate + NADH + H+ (R01061, EC 1.2.1.12). Catalysed by glyceraldehyde 3-phosphate dehydrogenase (phosphorylating): gap (I6H43_14170), I6H43_15685.
Step 4: D-Glyceraldehyde 3-phosphate <=> Glycerone phosphate (R01015, EC 5.3.1.1). Catalysed by triosephosphate isomerase (TIM): I6H43_05890, I6H43_20985.
Step 5: D-Glyceraldehyde 3-phosphate + Glycerone phosphate <=> D-Fructose 1,6-bisphosphate. D-Fructose 1,6-bisphosphate <=> Glycerone phosphate + D-Glyceraldehyde 3-phosphate (R01068, EC 4.1.2.13). Catalysed by fructose-bisphosphate aldolase, class II: fbaA (I6H43_14840).
Step 6: D-Fructose 1,6-bisphosphate <=> D-Fructose 6-phosphate. D-Fructose 1,6-bisphosphate + H2O <=> D-Fructose 6-phosphate + Orthophosphate (R00762, EC 3.1.3.11). Catalysed by fructose-1,6-bisphosphatase II: glpX (I6H43_12145); fructose-1,6-bisphosphatase I: fbp (I6H43_20290).
Step 7: D-Fructose 6-phosphate + D-Glyceraldehyde 3-phosphate <=> D-Erythrose 4-phosphate + D-Xylulose 5-phosphate. Reaction R01067 (tkt), as in step 1 of module M00007.
Step 8: D-Erythrose 4-phosphate + Glycerone phosphate <=> Sedoheptulose 1,7-bisphosphate. Sedoheptulose 1,7-bisphosphate <=> Glycerone phosphate + D-Erythrose 4-phosphate (R01829, EC 4.1.2.13). Catalysed by fructose-bisphosphate aldolase, class II: fbaA.
Step 9: From the product of step 7: D-Erythrose 4-phosphate + D-Fructose 6-phosphate <=> Sedoheptulose 7-phosphate + D-Glyceraldehyde 3-phosphate. Reaction R08575 (tal), as in step 2 of module M00007.
Step 10: From the product of step 8: Sedoheptulose 1,7-bisphosphate <=> Sedoheptulose 7-phosphate. Reaction R01845.
Step 11: Sedoheptulose 7-phosphate + D-Glyceraldehyde 3-phosphate <=> D-Ribose 5-phosphate + D-Xylulose 5-phosphate. Reaction R01641 (tkt), as in step 3 of module M00007.
Step 12: D-Ribose 5-phosphate <=> D-Ribulose 5-phosphate. Reaction R01056 (rpiA), as in step 5 of module M00007.
Step 13: From the product of step 11: D-Xylulose 5-phosphate <=> D-Ribulose 5-phosphate. Reaction R01529 (I6H43_16155), as in step 4 of module M00007.
Step 14: D-Ribulose 5-phosphate <=> D-Ribulose 1,5-bisphosphate. ATP + D-Ribulose 5-phosphate <=> ADP + D-Ribulose 1,5-bisphosphate (R01523, EC 2.7.1.19). Catalysed by phosphoribulokinase: I6H43_15260.

Reductive citrate cycle (Arnon-Buchanan cycle) (module M00173, partly present)
Step 1: Acetyl-CoA <=> Pyruvate. 2 Reduced ferredoxin + Acetyl-CoA + CO2 + 2 H+ <=> 2 Oxidized ferredoxin + Pyruvate + CoA (R01196, EC 1.2.7.1). Catalysed by pyruvate-ferredoxin/flavodoxin oxidoreductase: nifJ (I6H43_03490), nifJ (I6H43_16215). Alternatively: Pyruvate + CoA + Oxidized flavodoxin <=> Acetyl-CoA + CO2 + Reduced flavodoxin (R10866, EC 1.2.8.1). Catalysed by pyruvate-ferredoxin/flavodoxin oxidoreductase: nifJ.
Step 2: Pyruvate <=> Phosphoenolpyruvate. ATP + Pyruvate + H2O <=> AMP + Phosphoenolpyruvate + Orthophosphate (R00199, EC 2.7.9.2). Catalysed by pyruvate, water dikinase: ppsA (I6H43_02255).
Step 3: Phosphoenolpyruvate <=> Oxaloacetate. Orthophosphate + Oxaloacetate <=> H2O + Phosphoenolpyruvate + CO2 (R00345, EC 4.1.1.31). Catalysed by phosphoenolpyruvate carboxylase: ppc (I6H43_12950).
Step 4: Oxaloacetate <=> (S)-Malate. Reaction R00342 (mdh), as in step 8 of module M00982.
Step 5: (S)-Malate <=> Fumarate. Reaction R01082 (I6H43_20955), as in step 7 of module M00982.
Step 6: Fumarate <=> Succinate. Reaction R02164 (sdhA, I6H43_01330, sdhC, sdhD, frdA, I6H43_16040, I6H43_16035, frdD), as in step 6 of module M00982.
Step 7: Succinate <=> Succinyl-CoA. ATP + Succinate + CoA <=> ADP + Orthophosphate + Succinyl-CoA (R00405, EC 6.2.1.5). Catalysed by succinyl-CoA synthetase alpha subunit: sucD (I6H43_01310); succinyl-CoA synthetase beta subunit: sucC (I6H43_01315).
Step 8: Succinyl-CoA <=> 2-Oxoglutarate. Reaction R01197.
Step 9: 2-Oxoglutarate <=> Isocitrate. Isocitrate + NADP+ <=> 2-Oxoglutarate + CO2 + NADPH + H+ (R00267, EC 1.1.1.42). Catalysed by isocitrate dehydrogenase: icd (I6H43_18600).
Step 10: Isocitrate <=> cis-Aconitate. Isocitrate <=> cis-Aconitate + H2O (R01900, EC 4.2.1.3). Catalysed by aconitate hydratase 2 / 2-methylisocitrate dehydratase: acnB.
Step 11: cis-Aconitate <=> Citrate. Citrate <=> cis-Aconitate + H2O (R01325, EC 4.2.1.3). Catalysed by aconitate hydratase 2 / 2-methylisocitrate dehydratase: acnB.
Step 12: Citrate <=> (3S)-Citryl-CoA. Reaction R01322.
Step 13: (3S)-Citryl-CoA <=> Oxaloacetate + Acetyl-CoA. Reaction R00354.

Pentose phosphate pathway (Pentose phosphate cycle) (module M00004, partly present)
Step 1: beta-D-Glucose 6-phosphate <=> D-Glucono-1,5-lactone 6-phosphate. Reaction R02736 or R10907.
Step 2: D-Glucono-1,5-lactone 6-phosphate <=> 6-Phospho-D-gluconate. Reaction R02035.
Step 3: 6-Phospho-D-gluconate <=> D-Ribulose 5-phosphate. Reaction R01528 or R10221.
Step 4: D-Ribulose 5-phosphate <=> D-Xylulose 5-phosphate. Reaction R01529 (I6H43_16155), as in step 4 of module M00007.
Step 5: From the product of step 3: D-Ribulose 5-phosphate <=> D-Ribose 5-phosphate. Reaction R01056 (rpiA), as in step 5 of module M00007.
Step 6: D-Ribose 5-phosphate + D-Xylulose 5-phosphate <=> Sedoheptulose 7-phosphate + D-Glyceraldehyde 3-phosphate. Reaction R01641 (tkt), as in step 3 of module M00007.
Step 7: Sedoheptulose 7-phosphate + D-Glyceraldehyde 3-phosphate <=> D-Erythrose 4-phosphate + D-Fructose 6-phosphate. Reaction R08575 (tal), as in step 2 of module M00007.
Step 8: D-Erythrose 4-phosphate + D-Xylulose 5-phosphate <=> D-Fructose 6-phosphate + D-Glyceraldehyde 3-phosphate. Reaction R01067 (tkt), as in step 1 of module M00007.
Step 9: D-Fructose 6-phosphate <=> alpha-D-Glucose 6-phosphate. alpha-D-Glucose 6-phosphate <=> D-Fructose 6-phosphate (R13199, EC 5.3.1.9). Catalysed by glucose-6-phosphate isomerase: pgi (I6H43_09175).
Step 10: alpha-D-Glucose 6-phosphate <=> beta-D-Glucose 6-phosphate (R02739, EC 5.1.3.15, 5.3.1.9). Catalysed by glucose-6-phosphate 1-epimerase: I6H43_14175; glucose-6-phosphate isomerase: pgi.

Formaldehyde assimilation, serine pathway (module M00346, partly present)
Step 1: Glycine <=> L-Serine. 5,10-Methylenetetrahydrofolate + Glycine + H2O <=> Tetrahydrofolate + L-Serine (R00945, EC 2.1.2.1). Catalysed by glycine hydroxymethyltransferase: I6H43_06020.
Step 2: L-Serine <=> Hydroxypyruvate. Reaction R00588.
Step 3: Hydroxypyruvate <=> D-Glycerate. D-Glycerate + NAD+ <=> Hydroxypyruvate + NADH + H+ (R01388, EC 1.1.1.29). Catalysed by glycerate dehydrogenase: I6H43_15920.
Step 4: D-Glycerate <=> 2-Phospho-D-glycerate. D-Glycerate + ATP <=> 2-Phospho-D-glycerate + ADP (R08572, EC 2.7.1.165). Catalysed by glycerate 2-kinase: I6H43_07795.
Step 5: 2-Phospho-D-glycerate <=> Phosphoenolpyruvate. 2-Phospho-D-glycerate <=> Phosphoenolpyruvate + H2O (R00658, EC 4.2.1.11). Catalysed by enolase 1/2/3: eno (I6H43_14485).
Step 6: Phosphoenolpyruvate <=> Oxaloacetate. Reaction R00345 (ppc), as in step 3 of module M00173.
Step 7: Oxaloacetate <=> (S)-Malate. Reaction R00342 (mdh), as in step 8 of module M00982.
Step 8: (S)-Malate <=> L-Malyl-CoA. Reaction R01256.
Step 9: L-Malyl-CoA <=> Glyoxylate. Reaction R00473.
Step 10: Glyoxylate <=> Glycine. Reaction R00588.

Lysine degradation, bacteria, L-lysine => succinate (module M00956, partly present)
Step 1: L-Lysine <=> Cadaverine. L-Lysine <=> Cadaverine + CO2 (R00462, EC 4.1.1.18). Catalysed by lysine decarboxylase: I6H43_05070.
Step 2: Cadaverine <=> 5-Aminopentanal. Reaction R12214.
Step 3: 5-Aminopentanal <=> 5-Aminopentanoate. 5-Aminopentanal + NAD+ + H2O <=> 5-Aminopentanoate + NADH + H+ (R12215, EC 1.2.1.19). Catalysed by aminobutyraldehyde dehydrogenase: I6H43_16325.
Step 4: 5-Aminopentanoate <=> 5-Oxopentanoate. 5-Aminopentanoate + 2-Oxoglutarate <=> 5-Oxopentanoate + L-Glutamate (R02274, EC 2.6.1.48). Catalysed by 4-aminobutyrate aminotransferase / (S)-3-amino-2-methylpropionate transaminase / 5-aminovalerate transaminase: gabT (I6H43_04205).
Step 5: 5-Oxopentanoate <=> Glutarate. 5-Oxopentanoate + NAD+ + H2O <=> Glutarate + NADH + H+ (R02401, EC 1.2.1.20). Catalysed by succinate-semialdehyde dehydrogenase / glutarate-semialdehyde dehydrogenase: I6H43_04200.
Step 6: Glutarate + 2-Oxoglutarate <=> (S)-2-Hydroxyglutarate + Succinate. Reaction R12216.
Step 7: (S)-2-Hydroxyglutarate <=> 2-Oxoglutarate. Reaction R12217.

Entner-Doudoroff pathway, glucose-6P => glyceraldehyde-3P + pyruvate (module M00008, partly present)
Step 1: beta-D-Glucose 6-phosphate <=> D-Glucono-1,5-lactone 6-phosphate. Reaction R02736.
Step 2: D-Glucono-1,5-lactone 6-phosphate <=> 6-Phospho-D-gluconate. Reaction R02035.
Step 3: 6-Phospho-D-gluconate <=> 2-Dehydro-3-deoxy-6-phospho-D-gluconate. 6-Phospho-D-gluconate <=> 2-Dehydro-3-deoxy-6-phospho-D-gluconate + H2O (R02036, EC 4.2.1.12). Catalysed by phosphogluconate dehydratase: I6H43_11550.
Step 4: 2-Dehydro-3-deoxy-6-phospho-D-gluconate <=> D-Glyceraldehyde 3-phosphate + Pyruvate (R05605, EC 4.1.2.14). Catalysed by 2-dehydro-3-deoxyphosphogluconate aldolase / (4S)-4-hydroxy-2-oxoglutarate aldolase: I6H43_11555.

Further reactions
- Acetyl-CoA <=> Malonyl-CoA. ATP + Acetyl-CoA + HCO3- <=> ADP + Orthophosphate + Malonyl-CoA (R00742, EC 6.4.1.2). Catalysed by acetyl-CoA carboxylase, biotin carboxylase subunit: accC (I6H43_06095); acetyl-CoA carboxylase carboxyl transferase subunit alpha: accA (I6H43_05275); acetyl-CoA carboxylase carboxyl transferase subunit beta: I6H43_01975; acetyl-CoA carboxylase biotin carboxyl carrier protein: I6H43_06090.
- 3-Hydroxypropionyl-CoA <=> Propenoyl-CoA. 3-Hydroxypropionyl-CoA <=> Propenoyl-CoA + H2O (R03045, EC 4.2.1.17). Catalysed by 3-hydroxyacyl-CoA dehydrogenase / enoyl-CoA hydratase / 3-hydroxybutyryl-CoA epimerase: fadJ (I6H43_20910); 3-hydroxyacyl-CoA dehydrogenase / enoyl-CoA hydratase / 3-hydroxybutyryl-CoA epimerase / enoyl-CoA isomerase: fadB (I6H43_10195).
- Propenoyl-CoA <=> Propanoyl-CoA. Propanoyl-CoA + NADP+ <=> Propenoyl-CoA + NADPH + H+ (R00919, EC 1.3.1.-). Catalysed by acrylyl-CoA reductase (NADPH): I6H43_09075.
- (S)-Methylmalonyl-CoA <=> (R)-Methylmalonyl-CoA. (R)-Methylmalonyl-CoA <=> (S)-Methylmalonyl-CoA (R02765, EC 5.1.99.1). Catalysed by methylmalonyl-CoA/ethylmalonyl-CoA epimerase: I6H43_02565.
- Crotonoyl-CoA <=> (S)-3-Hydroxybutanoyl-CoA. (S)-3-Hydroxybutanoyl-CoA <=> Crotonoyl-CoA + H2O (R03026, EC 4.2.1.17). Catalysed by 3-hydroxyacyl-CoA dehydrogenase / enoyl-CoA hydratase / 3-hydroxybutyryl-CoA epimerase: fadJ; 3-hydroxyacyl-CoA dehydrogenase / enoyl-CoA hydratase / 3-hydroxybutyryl-CoA epimerase / enoyl-CoA isomerase: fadB.
- (S)-3-Hydroxybutanoyl-CoA <=> Acetoacetyl-CoA. (S)-3-Hydroxybutanoyl-CoA + NAD+ <=> Acetoacetyl-CoA + NADH + H+ (R01975, EC 1.1.1.35). Catalysed by 3-hydroxyacyl-CoA dehydrogenase / enoyl-CoA hydratase / 3-hydroxybutyryl-CoA epimerase: fadJ; 3-hydroxyacyl-CoA dehydrogenase / enoyl-CoA hydratase / 3-hydroxybutyryl-CoA epimerase / enoyl-CoA isomerase: fadB.
- Acetoacetyl-CoA <=> Acetyl-CoA. 2 Acetyl-CoA <=> CoA + Acetoacetyl-CoA (R00238, EC 2.3.1.16, 2.3.1.9). Catalysed by acetyl-CoA C-acetyltransferase: I6H43_20845; acetyl-CoA acyltransferase: fadA (I6H43_10200), fadI (I6H43_20905).
- Acetaldehyde <=> Acetyl-CoA. Acetaldehyde + CoA + NAD+ <=> Acetyl-CoA + NADH + H+ (R00228, EC 1.2.1.10). Catalysed by acetaldehyde dehydrogenase / alcohol dehydrogenase: adhE (I6H43_18685).
- (2S)-Ethylmalonyl-CoA <=> (2R)-Ethylmalonyl-CoA (R09979, EC 5.1.99.1). Catalysed by methylmalonyl-CoA/ethylmalonyl-CoA epimerase: I6H43_02565.
- Oxaloacetate + Acetyl-CoA <=> Citrate. Citrate + CoA <=> Acetyl-CoA + H2O + Oxaloacetate (R00351, EC 2.3.3.1, 2.3.3.5). Catalysed by citrate synthase: I6H43_01355; 2-methylcitrate synthase: prpC.
- Isocitrate <=> Oxalosuccinate. Isocitrate + NADP+ <=> Oxalosuccinate + NADPH + H+ (R01899, EC 1.1.1.42). Catalysed by isocitrate dehydrogenase: icd.
- Oxalosuccinate <=> 2-Oxoglutarate. Oxalosuccinate <=> 2-Oxoglutarate + CO2 (R00268, EC 1.1.1.42). Catalysed by isocitrate dehydrogenase: icd.
- 2-Oxoglutarate <=> L-Glutamate. L-Glutamate + NADP+ + H2O <=> 2-Oxoglutarate + Ammonia + NADPH + H+ (R00248, EC 1.4.1.13). Catalysed by glutamate synthase (NADPH) large chain: gltB (I6H43_19360); glutamate synthase (NADPH) small chain: I6H43_19355.
- L-Lysine <=> D-Lysine (R00460, EC 5.1.1.10). Catalysed by amino-acid racemase: I6H43_14575; amino-acid racemase: alr (I6H43_18725).
- 5-Carboxy-2-pentenoyl-CoA <=> (3S)-3-Hydroxyadipyl-CoA. 5-Carboxy-2-pentenoyl-CoA + H2O <=> (3S)-3-Hydroxyadipyl-CoA (R06942, EC 4.2.1.17). Catalysed by 3-hydroxyacyl-CoA dehydrogenase / enoyl-CoA hydratase / 3-hydroxybutyryl-CoA epimerase: fadJ; 3-hydroxyacyl-CoA dehydrogenase / enoyl-CoA hydratase / 3-hydroxybutyryl-CoA epimerase / enoyl-CoA isomerase: fadB.
- (3S)-3-Hydroxyadipyl-CoA <=> 3-Oxoadipyl-CoA. (3S)-3-Hydroxyadipyl-CoA + NAD+ <=> 3-Oxoadipyl-CoA + NADH + H+ (R06941, EC 1.1.1.35). Catalysed by 3-hydroxyacyl-CoA dehydrogenase / enoyl-CoA hydratase / 3-hydroxybutyryl-CoA epimerase: fadJ; 3-hydroxyacyl-CoA dehydrogenase / enoyl-CoA hydratase / 3-hydroxybutyryl-CoA epimerase / enoyl-CoA isomerase: fadB.
- 3-Oxoadipyl-CoA <=> Succinyl-CoA. Succinyl-CoA + Acetyl-CoA <=> CoA + 3-Oxoadipyl-CoA (R00829, EC 2.3.1.16). Catalysed by acetyl-CoA acyltransferase: fadA, fadI.
- Acetate <=> Acetyl-CoA. ATP + Acetate + CoA <=> AMP + Diphosphate + Acetyl-CoA (R00235, EC 6.2.1.1). Catalysed by acetyl-CoA synthetase: acs (I6H43_06080).
- CO2 <=> Formate. CO2 + Hydrogen <=> Formate (R12754, EC 1.17.98.5). Catalysed by formate dehydrogenase (hydrogenase) / hydrogen-dependent carbon dioxide reductase: fdhF (I6H43_20665).
- Formate + Tetrahydrofolate <=> 10-Formyltetrahydrofolate. Tetrahydrofolate + Formate + ATP <=> ADP + Orthophosphate + 10-Formyltetrahydrofolate (R00943, EC 6.3.4.3). Catalysed by formate--tetrahydrofolate ligase: I6H43_18030.
- 10-Formyltetrahydrofolate <=> 5,10-Methenyltetrahydrofolate. 5,10-Methenyltetrahydrofolate + H2O <=> 10-Formyltetrahydrofolate + H+ (R01655, EC 3.5.4.9). Catalysed by methylenetetrahydrofolate dehydrogenase (NADP+) / methenyltetrahydrofolate cyclohydrolase: folD (I6H43_19975).
- 5,10-Methenyltetrahydrofolate <=> 5,10-Methylenetetrahydrofolate. 5,10-Methylenetetrahydrofolate + NADP+ <=> 5,10-Methenyltetrahydrofolate + NADPH (R01220, EC 1.5.1.5). Catalysed by methylenetetrahydrofolate dehydrogenase (NADP+) / methenyltetrahydrofolate cyclohydrolase: folD.
- 5,10-Methylenetetrahydrofolate <=> 5-Methyltetrahydrofolate. 5-Methyltetrahydrofolate + NAD+ <=> 5,10-Methylenetetrahydrofolate + NADH + H+ (R07168, EC 1.5.1.54). Catalysed by methylenetetrahydrofolate reductase (NADH): metF (I6H43_08230).
- (2R)-3-Sulfolactate <=> 3-Sulfopyruvate. (2R)-3-Sulfolactate + NAD+ <=> 3-Sulfopyruvate + NADH + H+ (R07136, EC 1.1.1.37). Catalysed by malate dehydrogenase: mdh.
- L-Aspartate <=> 4-Phospho-L-aspartate. ATP + L-Aspartate <=> ADP + 4-Phospho-L-aspartate (R00480, EC 2.7.2.4). Catalysed by aspartate kinase: lysC (I6H43_01910), I6H43_13045; bifunctional aspartokinase / homoserine dehydrogenase 1: thrA (I6H43_03910); bifunctional aspartokinase / homoserine dehydrogenase 2: I6H43_08055.
- 4-Phospho-L-aspartate <=> L-Aspartate 4-semialdehyde. L-Aspartate 4-semialdehyde + Orthophosphate + NADP+ <=> 4-Phospho-L-aspartate + NADPH + H+ (R02291, EC 1.2.1.11). Catalysed by aspartate-semialdehyde dehydrogenase: I6H43_01990, asd (I6H43_20685).
- 3-Oxopropanoate <=> Acetyl-CoA. 3-Oxopropanoate + CoA + NAD+ <=> Acetyl-CoA + CO2 + NADH + H+ (R00705, EC 1.2.1.18, 1.2.1.27). Catalysed by malonate-semialdehyde dehydrogenase (acetylating) / methylmalonate-semialdehyde dehydrogenase: I6H43_09855.
- 3-Oxopropanoate <=> Acetyl-CoA. 3-Oxopropanoate + CoA + NADP+ <=> Acetyl-CoA + CO2 + NADPH + H+ (R00706, EC 1.2.1.18). Catalysed by malonate-semialdehyde dehydrogenase (acetylating) / methylmalonate-semialdehyde dehydrogenase: I6H43_09855.
- D-Fructose 6-phosphate <=> D-Fructose 1,6-bisphosphate. ATP + D-Fructose 6-phosphate <=> ADP + D-Fructose 1,6-bisphosphate (R00756, EC 2.7.1.11). Catalysed by 6-phosphofructokinase 1: pfkA (I6H43_20980).
